Metabolic pathways - Bacteroides nordii (part 3 of 6)
KEGG pathway bno01100
Organism: Bacteroides nordii (Prokaryotes > Bacteria > Bacteroidota > Bacteroides)
Derived from the reference map by orthology, which does not show that the pathway is active here.

## Citrate cycle (TCA cycle, Krebs cycle) (module M00009, partly present)
6. Enzyme N6-(dihydrolipoyl)lysine <=> Enzyme N6-(lipoyl)lysine. Reaction R07618 (lpdA), as in step 4 of module M00307.
* Alternative to steps 4-5: 2-Oxoglutarate <=> Succinyl-CoA. 2 Reduced ferredoxin + Succinyl-CoA + CO2 + 2 H+ <=> 2 Oxidized ferredoxin + 2-Oxoglutarate + CoA (R01197, EC 1.2.7.11, 1.2.7.3). Catalysed by 2-oxoglutarate/2-oxoacid ferredoxin oxidoreductase subunit alpha: K8P02_04745, K8P02_16975; 2-oxoglutarate/2-oxoacid ferredoxin oxidoreductase subunit beta: K8P02_04740, K8P02_16980; 2-oxoglutarate ferredoxin oxidoreductase subunit delta: K8P02_04750; 2-oxoglutarate ferredoxin oxidoreductase subunit gamma: K8P02_04735.
7. Succinyl-CoA <=> Succinate. Reaction R00405 or R00432 or R00727 or R10343. No gene is listed for this step.
8. Succinate <=> Fumarate. Quinone + Succinate <=> Hydroquinone + Fumarate (R02164, EC 1.3.5.1). Catalysed by succinate dehydrogenase flavoprotein subunit: K8P02_17720; succinate dehydrogenase iron-sulfur subunit: K8P02_17725; succinate dehydrogenase cytochrome b subunit: K8P02_17715.
9. Fumarate <=> (S)-Malate. (S)-Malate <=> Fumarate + H2O (R01082, EC 4.2.1.2). Catalysed by fumarate hydratase, class I: K8P02_00095.
10. (S)-Malate <=> Oxaloacetate. (S)-Malate + NAD+ <=> Oxaloacetate + NADH + H+ (R00342, EC 1.1.1.37). Catalysed by malate dehydrogenase: mdh (K8P02_14545), K8P02_21165.

## De novo purine biosynthesis, PRPP + glutamine => IMP (module M00048, partly present)
1. 5-Phospho-alpha-D-ribose 1-diphosphate + L-Glutamine <=> 5-Phosphoribosylamine. 5-Phosphoribosylamine + Diphosphate + L-Glutamate <=> L-Glutamine + 5-Phospho-alpha-D-ribose 1-diphosphate + H2O (R01072, EC 2.4.2.14). Catalysed by amidophosphoribosyltransferase: K8P02_03195, K8P02_05520.
2. 5-Phosphoribosylamine <=> 5'-Phosphoribosylglycinamide. ATP + 5-Phosphoribosylamine + Glycine <=> ADP + Orthophosphate + 5'-Phosphoribosylglycinamide (R04144, EC 6.3.4.13). Catalysed by phosphoribosylamine---glycine ligase: purD (K8P02_18760).
3. 5'-Phosphoribosylglycinamide <=> 5'-Phosphoribosyl-N-formylglycinamide. 10-Formyltetrahydrofolate + 5'-Phosphoribosylglycinamide <=> Tetrahydrofolate + 5'-Phosphoribosyl-N-formylglycinamide (R04325, EC 2.1.2.2). Catalysed by phosphoribosylglycinamide formyltransferase 1: purN (K8P02_19290). Alternatively: Formate + ATP + 5'-Phosphoribosylglycinamide <=> ADP + Orthophosphate + 5'-Phosphoribosyl-N-formylglycinamide (R06974, EC 6.3.1.21). Catalysed by phosphoribosylglycinamide formyltransferase 2: purT (K8P02_09485).
4. 5'-Phosphoribosyl-N-formylglycinamide <=> 2-(Formamido)-N1-(5'-phosphoribosyl)acetamidine. ATP + 5'-Phosphoribosyl-N-formylglycinamide + L-Glutamine + H2O <=> ADP + Orthophosphate + 2-(Formamido)-N1-(5'-phosphoribosyl)acetamidine + L-Glutamate (R04463, EC 6.3.5.3). Catalysed by phosphoribosylformylglycinamidine synthase: purL (K8P02_12480).
5. 2-(Formamido)-N1-(5'-phosphoribosyl)acetamidine <=> Aminoimidazole ribotide. ATP + 2-(Formamido)-N1-(5'-phosphoribosyl)acetamidine <=> ADP + Orthophosphate + Aminoimidazole ribotide (R04208, EC 6.3.3.1). Catalysed by phosphoribosylformylglycinamidine cyclo-ligase: K8P02_01115.
6. Aminoimidazole ribotide <=> 5-Carboxyamino-1-(5-phospho-D-ribosyl)imidazole. Reaction R07404. No gene is listed for this step.
7. 5-Carboxyamino-1-(5-phospho-D-ribosyl)imidazole <=> 1-(5-Phospho-D-ribosyl)-5-amino-4-imidazolecarboxylate (R07405, EC 5.4.99.18). Catalysed by 5-(carboxyamino)imidazole ribonucleotide mutase: purE (K8P02_16800).
8. 1-(5-Phospho-D-ribosyl)-5-amino-4-imidazolecarboxylate <=> 1-(5'-Phosphoribosyl)-5-amino-4-(N-succinocarboxamide)-imidazole. ATP + 1-(5-Phospho-D-ribosyl)-5-amino-4-imidazolecarboxylate + L-Aspartate <=> ADP + Orthophosphate + 1-(5'-Phosphoribosyl)-5-amino-4-(N-succinocarboxamide)-imidazole (R04591, EC 6.3.2.6). Catalysed by phosphoribosylaminoimidazole-succinocarboxamide synthase: K8P02_01145.
9. 1-(5'-Phosphoribosyl)-5-amino-4-(N-succinocarboxamide)-imidazole <=> 1-(5'-Phosphoribosyl)-5-amino-4-imidazolecarboxamide. 1-(5'-Phosphoribosyl)-5-amino-4-(N-succinocarboxamide)-imidazole <=> Fumarate + 1-(5'-Phosphoribosyl)-5-amino-4-imidazolecarboxamide (R04559, EC 4.3.2.2). Catalysed by adenylosuccinate lyase: purB.
10. 1-(5'-Phosphoribosyl)-5-amino-4-imidazolecarboxamide <=> 1-(5'-Phosphoribosyl)-5-formamido-4-imidazolecarboxamide. 10-Formyltetrahydrofolate + 1-(5'-Phosphoribosyl)-5-amino-4-imidazolecarboxamide <=> Tetrahydrofolate + 1-(5'-Phosphoribosyl)-5-formamido-4-imidazolecarboxamide (R04560, EC 2.1.2.3). Catalysed by phosphoribosylaminoimidazolecarboxamide formyltransferase / IMP cyclohydrolase: K8P02_06265, purH (K8P02_15295).
11. 1-(5'-Phosphoribosyl)-5-formamido-4-imidazolecarboxamide <=> IMP. IMP + H2O <=> 1-(5'-Phosphoribosyl)-5-formamido-4-imidazolecarboxamide (R01127, EC 3.5.4.10). Catalysed by phosphoribosylaminoimidazolecarboxamide formyltransferase / IMP cyclohydrolase: K8P02_06265, purH.

## KDO2-lipid A biosynthesis, Raetz pathway, LpxL-LpxM type (module M00060, partly present)
1. UDP-N-acetyl-alpha-D-glucosamine <=> UDP-3-O-(3-hydroxytetradecanoyl)-N-acetylglucosamine. (3R)-3-Hydroxytetradecanoyl-[acyl-carrier protein] + UDP-N-acetyl-alpha-D-glucosamine <=> Acyl-carrier protein + UDP-3-O-(3-hydroxytetradecanoyl)-N-acetylglucosamine (R04567, EC 2.3.1.129). Catalysed by UDP-N-acetylglucosamine acyltransferase: lpxA (K8P02_01085).
2. UDP-3-O-(3-hydroxytetradecanoyl)-N-acetylglucosamine <=> UDP-3-O-(3-hydroxytetradecanoyl)-D-glucosamine. UDP-3-O-(3-hydroxytetradecanoyl)-N-acetylglucosamine + H2O <=> UDP-3-O-(3-hydroxytetradecanoyl)-D-glucosamine + Acetate (R04587, EC 3.5.1.108). Catalysed by UDP-3-O-[3-hydroxymyristoyl] N-acetylglucosamine deacetylase / 3-hydroxyacyl-[acyl-carrier-protein] dehydratase: K8P02_01090.
3. UDP-3-O-(3-hydroxytetradecanoyl)-D-glucosamine <=> UDP-2,3-bis(3-hydroxytetradecanoyl)glucosamine. UDP-3-O-(3-hydroxytetradecanoyl)-D-glucosamine + (3R)-3-Hydroxytetradecanoyl-[acyl-carrier protein] <=> UDP-2,3-bis(3-hydroxytetradecanoyl)glucosamine + Acyl-carrier protein (R04550, EC 2.3.1.191). Catalysed by UDP-3-O-[3-hydroxymyristoyl] glucosamine N-acyltransferase: lpxD (K8P02_01095).
4. UDP-2,3-bis(3-hydroxytetradecanoyl)glucosamine <=> Lipid X. UDP-2,3-bis(3-hydroxytetradecanoyl)glucosamine + H2O <=> UMP + Lipid X (R04549, EC 3.6.1.54). Catalysed by UDP-2,3-diacylglucosamine hydrolase: K8P02_20580.
5. UDP-2,3-bis(3-hydroxytetradecanoyl)glucosamine + Lipid X <=> Lipid A disaccharide. UDP-2,3-bis(3-hydroxytetradecanoyl)glucosamine + Lipid X <=> UDP + Lipid A disaccharide (R04606, EC 2.4.1.182). Catalysed by lipid-A-disaccharide synthase: lpxB (K8P02_00460).
6. Lipid A disaccharide <=> 2,3,2'3'-Tetrakis(3-hydroxytetradecanoyl)-D-glucosaminyl-1,6-beta-D-glucosamine 1,4'-bisphosphate. ATP + Lipid A disaccharide <=> ADP + 2,3,2'3'-Tetrakis(3-hydroxytetradecanoyl)-D-glucosaminyl-1,6-beta-D-glucosamine 1,4'-bisphosphate (R04657, EC 2.7.1.130). Catalysed by tetraacyldisaccharide 4'-kinase: lpxK (K8P02_14110).
7. 2,3,2'3'-Tetrakis(3-hydroxytetradecanoyl)-D-glucosaminyl-1,6-beta-D-glucosamine 1,4'-bisphosphate <=> 3-Deoxy-D-manno-octulosonyl-lipid IV(A). 2,3,2'3'-Tetrakis(3-hydroxytetradecanoyl)-D-glucosaminyl-1,6-beta-D-glucosamine 1,4'-bisphosphate + CMP-3-deoxy-D-manno-octulosonate <=> 3-Deoxy-D-manno-octulosonyl-lipid IV(A) + CMP (R04658, EC 2.4.99.12). Catalysed by 3-deoxy-D-manno-octulosonic-acid transferase: K8P02_16035.
8. 3-Deoxy-D-manno-octulosonyl-lipid IV(A) <=> KDO2-lipid IVA. 3-Deoxy-D-manno-octulosonyl-lipid IV(A) + CMP-3-deoxy-D-manno-octulosonate <=> KDO2-lipid IVA + CMP (R05074, EC 2.4.99.13). Catalysed by 3-deoxy-D-manno-octulosonic-acid transferase: K8P02_16035.
9. KDO2-lipid IVA <=> Lauroyl-KDO2-lipid IV(A). Dodecanoyl-[acyl-carrier protein] + KDO2-lipid IVA <=> Lauroyl-KDO2-lipid IV(A) + Acyl-carrier protein (R05146, EC 2.3.1.241). Catalysed by Kdo2-lipid IVA lauroyltransferase/acyltransferase: K8P02_19330, K8P02_21610.
10. Lauroyl-KDO2-lipid IV(A) <=> KDO2-lipid A. Reaction R05075. No gene is listed for this step.

## Deoxyribonucleotide biosynthesis, ADP/GDP/CDP/UDP => dATP/dGTP/dCTP/dUTP (module M00053, partly present)
1. ADP <=> dADP. dADP + Thioredoxin disulfide + H2O <=> Thioredoxin + ADP (R02017, EC 1.17.4.1). Catalysed by ribonucleoside-diphosphate reductase alpha chain: K8P02_13665.
2. dADP <=> dATP. ATP + dADP <=> ADP + dATP (R01137, EC 2.7.4.6). Catalysed by nucleoside-diphosphate kinase: ndk.
3. New starting compound: GDP <=> dGDP. dGDP + Thioredoxin disulfide + H2O <=> GDP + Thioredoxin (R02019, EC 1.17.4.1). Catalysed by ribonucleoside-diphosphate reductase alpha chain: K8P02_13665.
4. dGDP <=> dGTP. ATP + dGDP <=> ADP + dGTP (R01857, EC 2.7.4.6). Catalysed by nucleoside-diphosphate kinase: ndk.
5. New starting compound: CDP <=> dCDP. dCDP + Thioredoxin disulfide + H2O <=> Thioredoxin + CDP (R02024, EC 1.17.4.1). Catalysed by ribonucleoside-diphosphate reductase alpha chain: K8P02_13665.
6. dCDP <=> dCTP. ATP + dCDP <=> ADP + dCTP (R02326, EC 2.7.4.6). Catalysed by nucleoside-diphosphate kinase: ndk.
7. New starting compound: UDP <=> dUDP. dUDP + Thioredoxin disulfide + H2O <=> Thioredoxin + UDP (R02018, EC 1.17.4.1). Catalysed by ribonucleoside-diphosphate reductase alpha chain: K8P02_13665.
8. dUDP <=> dUTP. ATP + dUDP <=> ADP + dUTP (R02331, EC 2.7.4.6). Catalysed by nucleoside-diphosphate kinase: ndk.

## C5 isoprenoid biosynthesis, non-mevalonate pathway (module M00096, partly present)
1. D-Glyceraldehyde 3-phosphate + Pyruvate <=> 1-Deoxy-D-xylulose 5-phosphate. Pyruvate + D-Glyceraldehyde 3-phosphate <=> 1-Deoxy-D-xylulose 5-phosphate + CO2 (R05636, EC 2.2.1.7). Catalysed by 1-deoxy-D-xylulose-5-phosphate synthase: dxs (K8P02_00830).
2. 1-Deoxy-D-xylulose 5-phosphate <=> 2-C-Methyl-D-erythritol 4-phosphate. 2-C-Methyl-D-erythritol 4-phosphate + NADP+ <=> 1-Deoxy-D-xylulose 5-phosphate + NADPH + H+ (R05688, EC 1.1.1.267). Catalysed by 1-deoxy-D-xylulose-5-phosphate reductoisomerase: K8P02_13320.
3. 2-C-Methyl-D-erythritol 4-phosphate <=> 4-(Cytidine 5'-diphospho)-2-C-methyl-D-erythritol. 2-C-Methyl-D-erythritol 4-phosphate + CTP <=> 4-(Cytidine 5'-diphospho)-2-C-methyl-D-erythritol + Diphosphate (R05633, EC 2.7.7.60). Catalysed by 2-C-methyl-D-erythritol 4-phosphate cytidylyltransferase: K8P02_14040.
4. 4-(Cytidine 5'-diphospho)-2-C-methyl-D-erythritol <=> 2-Phospho-4-(cytidine 5'-diphospho)-2-C-methyl-D-erythritol. 4-(Cytidine 5'-diphospho)-2-C-methyl-D-erythritol + ATP <=> 2-Phospho-4-(cytidine 5'-diphospho)-2-C-methyl-D-erythritol + ADP (R05634, EC 2.7.1.148). Catalysed by 4-diphosphocytidyl-2-C-methyl-D-erythritol kinase: ispE (K8P02_06120).
5. 2-Phospho-4-(cytidine 5'-diphospho)-2-C-methyl-D-erythritol <=> 2-C-Methyl-D-erythritol 2,4-cyclodiphosphate. 2-Phospho-4-(cytidine 5'-diphospho)-2-C-methyl-D-erythritol <=> 2-C-Methyl-D-erythritol 2,4-cyclodiphosphate + CMP (R05637, EC 4.6.1.12). Catalysed by 2-C-methyl-D-erythritol 2,4-cyclodiphosphate synthase: ispF (K8P02_14695).
6. 2-C-Methyl-D-erythritol 2,4-cyclodiphosphate <=> 1-Hydroxy-2-methyl-2-butenyl 4-diphosphate. 2-C-Methyl-D-erythritol 2,4-cyclodiphosphate + 2 Reduced ferredoxin <=> 1-Hydroxy-2-methyl-2-butenyl 4-diphosphate + H2O + 2 Oxidized ferredoxin (R08689, EC 1.17.7.1). Catalysed by (E)-4-hydroxy-3-methylbut-2-enyl-diphosphate synthase: K8P02_16805. Alternatively: 1-Hydroxy-2-methyl-2-butenyl 4-diphosphate + H2O + Oxidized flavodoxin <=> 2-C-Methyl-D-erythritol 2,4-cyclodiphosphate + Reduced flavodoxin (R10859, EC 1.17.7.3). Catalysed by (E)-4-hydroxy-3-methylbut-2-enyl-diphosphate synthase: K8P02_16805.
7. 1-Hydroxy-2-methyl-2-butenyl 4-diphosphate <=> Isopentenyl diphosphate. 1-Hydroxy-2-methyl-2-butenyl 4-diphosphate + 2 Reduced ferredoxin + 2 H+ <=> Isopentenyl diphosphate + 2 Oxidized ferredoxin + H2O (R05884, EC 1.17.7.4). Catalysed by 4-hydroxy-3-methylbut-2-en-1-yl diphosphate reductase: K8P02_01400.
8. Isopentenyl diphosphate <=> Dimethylallyl diphosphate. Reaction R01123. No gene is listed for this step.

## Menaquinone biosynthesis, chorismate (+ polyprenyl-PP) => menaquinol (module M00116, partly present)
1. Chorismate <=> Isochorismate (R01717, EC 5.4.4.2). Catalysed by isochorismate synthase: K8P02_03770.
2. Isochorismate <=> 2-Succinyl-5-enolpyruvyl-6-hydroxy-3-cyclohexene-1-carboxylate. Isochorismate + 2-Oxoglutarate <=> 2-Succinyl-5-enolpyruvyl-6-hydroxy-3-cyclohexene-1-carboxylate + CO2 (R08165, EC 2.2.1.9). Catalysed by 2-succinyl-5-enolpyruvyl-6-hydroxy-3-cyclohexene-1-carboxylate synthase: menD (K8P02_03775).
3. 2-Succinyl-5-enolpyruvyl-6-hydroxy-3-cyclohexene-1-carboxylate <=> (1R,6R)-6-Hydroxy-2-succinylcyclohexa-2,4-diene-1-carboxylate. Reaction R08166. No gene is listed for this step.
4. (1R,6R)-6-Hydroxy-2-succinylcyclohexa-2,4-diene-1-carboxylate <=> 2-Succinylbenzoate. 2-Succinylbenzoate + H2O <=> (1R,6R)-6-Hydroxy-2-succinylcyclohexa-2,4-diene-1-carboxylate (R04031, EC 4.2.1.113). Catalysed by o-succinylbenzoate synthase: K8P02_03785.
5. 2-Succinylbenzoate <=> 2-Succinylbenzoyl-CoA. ATP + 2-Succinylbenzoate + CoA <=> AMP + Diphosphate + 2-Succinylbenzoyl-CoA (R04030, EC 6.2.1.26). Catalysed by o-succinylbenzoate---CoA ligase: K8P02_03790.
6. 2-Succinylbenzoyl-CoA <=> 1,4-Dihydroxy-2-naphthoyl-CoA. 2-Succinylbenzoyl-CoA <=> 1,4-Dihydroxy-2-naphthoyl-CoA + H2O (R07263, EC 4.1.3.36). Catalysed by naphthoate synthase: menB (K8P02_03780).
7. 1,4-Dihydroxy-2-naphthoyl-CoA <=> 1,4-Dihydroxy-2-naphthoate. Reaction R07262. No gene is listed for this step.
8. 1,4-Dihydroxy-2-naphthoate + all-trans-Polyprenyl diphosphate <=> Demethylmenaquinol. all-trans-Polyprenyl diphosphate + 1,4-Dihydroxy-2-naphthoate <=> Demethylmenaquinol + Diphosphate + CO2 (R10757, EC 2.5.1.74). Catalysed by 1,4-dihydroxy-2-naphthoate polyprenyltransferase: K8P02_13380.
9. Demethylmenaquinol <=> Menaquinol. Demethylmenaquinol + S-Adenosyl-L-methionine <=> Menaquinol + S-Adenosyl-L-homocysteine (R09736, EC 2.1.1.163). Catalysed by demethylmenaquinone methyltransferase / 2-methoxy-6-polyprenyl-1,4-benzoquinol methylase: ubiE (K8P02_01140).

## Methionine biosynthesis, aspartate => homoserine => methionine (module M00017, partly present)
1. L-Aspartate <=> 4-Phospho-L-aspartate. Reaction R00480 (K8P02_10480, thrA), as in step 1 of module M00527.
2. 4-Phospho-L-aspartate <=> L-Aspartate 4-semialdehyde. Reaction R02291 (K8P02_20440), as in step 2 of module M00527.
3. L-Aspartate 4-semialdehyde <=> L-Homoserine. L-Homoserine + NAD+ <=> L-Aspartate 4-semialdehyde + NADH + H+ (R01773, EC 1.1.1.3). Catalysed by bifunctional aspartokinase / homoserine dehydrogenase 1: thrA. Alternatively: L-Homoserine + NADP+ <=> L-Aspartate 4-semialdehyde + NADPH + H+ (R01775, EC 1.1.1.3). Catalysed by bifunctional aspartokinase / homoserine dehydrogenase 1: thrA.
4. L-Homoserine <=> O-Succinyl-L-homoserine. Succinyl-CoA + L-Homoserine <=> CoA + O-Succinyl-L-homoserine (R01777, EC 2.3.1.46). Catalysed by homoserine O-succinyltransferase/O-acetyltransferase: metA (K8P02_21495).
5. O-Succinyl-L-homoserine <=> L-Cystathionine. Reaction R03260. No gene is listed for this step.
6. From the product of step 3: L-Homoserine <=> O-Phospho-L-homoserine. Reaction R01771. No gene is listed for this step.
7. O-Phospho-L-homoserine <=> L-Cystathionine. Reaction R13363. No gene is listed for this step.
8. L-Cystathionine <=> L-Homocysteine. L-Cystathionine + H2O <=> L-Homocysteine + Ammonia + Pyruvate (R01286, EC 4.4.1.13). Catalysed by cysteine-S-conjugate beta-lyase: K8P02_08345, K8P02_13225.
9. L-Homocysteine <=> L-Methionine. 5-Methyltetrahydrofolate + L-Homocysteine <=> Tetrahydrofolate + L-Methionine (R00946, EC 2.1.1.13). Catalysed by 5-methyltetrahydrofolate--homocysteine methyltransferase: metH (K8P02_04170).

## Pimeloyl-ACP biosynthesis, BioC-BioH pathway, malonyl-ACP => pimeloyl-ACP (module M00572, partly present)
1. Malonyl-[acyl-carrier protein] <=> Malonyl-[acp] methyl ester. S-Adenosyl-L-methionine + Malonyl-[acyl-carrier protein] <=> S-Adenosyl-L-homocysteine + Malonyl-[acp] methyl ester (R09543, EC 2.1.1.197). Catalysed by malonyl-CoA O-methyltransferase: bioC (K8P02_10855).
2. Malonyl-[acp] methyl ester <=> 3-Ketoglutaryl-[acp] methyl ester. Malonyl-[acp] methyl ester + Malonyl-[acyl-carrier protein] <=> 3-Ketoglutaryl-[acp] methyl ester + CO2 + Acyl-carrier protein (R10115, EC 2.3.1.179). Catalysed by 3-oxoacyl-[acyl-carrier-protein] synthase II: fabF.
3. 3-Ketoglutaryl-[acp] methyl ester <=> 3-Hydroxyglutaryl-[acp] methyl ester. 3-Ketoglutaryl-[acp] methyl ester + NADPH + H+ <=> 3-Hydroxyglutaryl-[acp] methyl ester + NADP+ (R10116, EC 1.1.1.100). Catalysed by 3-oxoacyl-[acyl-carrier protein] reductase: fabG.
4. 3-Hydroxyglutaryl-[acp] methyl ester <=> Enoylglutaryl-[acp] methyl ester. Reaction R10117. No gene is listed for this step.
5. Enoylglutaryl-[acp] methyl ester <=> Glutaryl-[acp] methyl ester. Enoylglutaryl-[acp] methyl ester + NADPH + H+ <=> Glutaryl-[acp] methyl ester + NADP+ (R10118, EC 1.3.1.10). Catalysed by enoyl-[acyl-carrier protein] reductase I: K8P02_01000.
6. Glutaryl-[acp] methyl ester <=> 3-Ketopimeloyl-[acp] methyl ester. Glutaryl-[acp] methyl ester + Malonyl-[acyl-carrier protein] <=> 3-Ketopimeloyl-[acp] methyl ester + CO2 + Acyl-carrier protein (R10119, EC 2.3.1.179). Catalysed by 3-oxoacyl-[acyl-carrier-protein] synthase II: fabF.
7. 3-Ketopimeloyl-[acp] methyl ester <=> 3-Hydroxypimeloyl-[acp] methyl ester. 3-Ketopimeloyl-[acp] methyl ester + NADPH + H+ <=> 3-Hydroxypimeloyl-[acp] methyl ester + NADP+ (R10120, EC 1.1.1.100). Catalysed by 3-oxoacyl-[acyl-carrier protein] reductase: fabG.
8. 3-Hydroxypimeloyl-[acp] methyl ester <=> Enoylpimeloyl-[acp] methyl ester. Reaction R10121. No gene is listed for this step.
9. Enoylpimeloyl-[acp] methyl ester <=> Pimeloyl-[acyl-carrier protein] methyl ester. Enoylpimeloyl-[acp] methyl ester + NADPH + H+ <=> Pimeloyl-[acyl-carrier protein] methyl ester + NADP+ (R10122, EC 1.3.1.10). Catalysed by enoyl-[acyl-carrier protein] reductase I: K8P02_01000.
10. Pimeloyl-[acyl-carrier protein] methyl ester <=> Pimeloyl-[acyl-carrier protein]. Reaction R09725. No gene is listed for this step.

## PreQ1 biosynthesis, GTP => 7-Aminomethyl-7-deazaguanine (module M00988, partly present)
1. GTP <=> Formamidopyrimidine nucleoside triphosphate. Reaction R00428 (folE), as in step 1 of module M00126.
2. Formamidopyrimidine nucleoside triphosphate <=> 2,5-Diaminopyrimidine nucleoside triphosphate. Reaction R05046 (folE), as in step 2 of module M00126.
3. 2,5-Diaminopyrimidine nucleoside triphosphate <=> 2,5-Diamino-6-(5'-triphosphoryl-3',4'-trihydroxy-2'-oxopentyl)-amino-4-oxopyrimidine. Reaction R05048 (folE), as in step 3 of module M00126.
4. 2,5-Diamino-6-(5'-triphosphoryl-3',4'-trihydroxy-2'-oxopentyl)-amino-4-oxopyrimidine <=> 7,8-Dihydroneopterin 3'-triphosphate. Reaction R04639 (folE), as in step 4 of module M00126.
5. 7,8-Dihydroneopterin 3'-triphosphate <=> 6-Carboxy-5,6,7,8-tetrahydropterin. 7,8-Dihydroneopterin 3'-triphosphate + H2O <=> 6-Carboxy-5,6,7,8-tetrahydropterin + Acetaldehyde + Triphosphate (R09959, EC 4.1.2.50). Catalysed by 6-pyruvoyltetrahydropterin/6-carboxytetrahydropterin synthase: K8P02_02495.
6. 6-Carboxy-5,6,7,8-tetrahydropterin <=> 7-Carboxy-7-carbaguanine. Reaction R10002. No gene is listed for this step.
7. 7-Carboxy-7-carbaguanine <=> 7-Cyano-7-carbaguanine. 2 ATP + Ammonia + 7-Carboxy-7-carbaguanine <=> 2 AMP + 2 Diphosphate + 7-Cyano-7-carbaguanine (R09978, EC 6.3.4.20). Catalysed by 7-cyano-7-deazaguanine synthase: queC (K8P02_11470).
8. 7-Cyano-7-carbaguanine <=> 7-Aminomethyl-7-carbaguanine. 7-Aminomethyl-7-carbaguanine + 2 NADP+ <=> 7-Cyano-7-carbaguanine + 2 NADPH + 2 H+ (R07605, EC 1.7.1.13). Catalysed by 7-cyano-7-deazaguanine reductase: queF (K8P02_11465).

## Thiamine biosynthesis, prokaryotes, AIR (+ DXP/tyrosine) => TMP/TPP (module M00127, partly present)
1. Sulfur-carrier protein <=> Adenylyl-[sulfur-carrier protein]. Reaction R07459. No gene is listed for this step.
2. Adenylyl-[sulfur-carrier protein] <=> Thiocarboxy-[sulfur-carrier protein]. Reaction R07461. No gene is listed for this step.
3. New starting compound: L-Tyrosine <=> Iminoglycine. L-Tyrosine + S-Adenosyl-L-methionine + Reduced acceptor <=> Iminoglycine + 4-Cresol + 5'-Deoxyadenosine + L-Methionine + Acceptor (R10246, EC 4.1.99.19). Catalysed by 2-iminoacetate synthase: thiH (K8P02_06500), hydG (K8P02_12915).
4. 1-Deoxy-D-xylulose 5-phosphate + Iminoglycine + Thiocarboxy-[sulfur-carrier protein] <=> 2-[(2R,5Z)-2-Carboxy-4-methylthiazol-5(2H)-ylidene]ethyl phosphate. 1-Deoxy-D-xylulose 5-phosphate + Iminoglycine + Thiocarboxy-[sulfur-carrier protein] <=> 2-[(2R,5Z)-2-Carboxy-4-methylthiazol-5(2H)-ylidene]ethyl phosphate + Sulfur-carrier protein + 2 H2O (R10247, EC 2.8.1.10). Catalysed by thiazole synthase: K8P02_06515.
5. 2-[(2R,5Z)-2-Carboxy-4-methylthiazol-5(2H)-ylidene]ethyl phosphate <=> 2-(2-Carboxy-4-methylthiazol-5-yl)ethyl phosphate. Reaction R09977. No gene is listed for this step.
6. New starting compound: Aminoimidazole ribotide <=> 4-Amino-2-methyl-5-(phosphooxymethyl)pyrimidine. Aminoimidazole ribotide + S-Adenosyl-L-methionine <=> 4-Amino-2-methyl-5-(phosphooxymethyl)pyrimidine + 5'-Deoxyadenosine + L-Methionine + Formate + CO (R03472, EC 4.1.99.17). Catalysed by phosphomethylpyrimidine synthase: thiC (K8P02_06510).
7. 4-Amino-2-methyl-5-(phosphooxymethyl)pyrimidine <=> 4-Amino-5-hydroxymethyl-2-methylpyrimidine diphosphate. ATP + 4-Amino-2-methyl-5-(phosphooxymethyl)pyrimidine <=> ADP + 4-Amino-5-hydroxymethyl-2-methylpyrimidine diphosphate (R04509, EC 2.7.4.7). Catalysed by hydroxymethylpyrimidine/phosphomethylpyrimidine kinase: thiD (K8P02_07965).
8. 4-Amino-5-hydroxymethyl-2-methylpyrimidine diphosphate + 2-(2-Carboxy-4-methylthiazol-5-yl)ethyl phosphate <=> Thiamin monophosphate. 4-Amino-5-hydroxymethyl-2-methylpyrimidine diphosphate + 2-(2-Carboxy-4-methylthiazol-5-yl)ethyl phosphate <=> Thiamin monophosphate + Diphosphate + CO2 (R10712, EC 2.5.1.3). Catalysed by thiamine-phosphate pyrophosphorylase: K8P02_06490, K8P02_06520.
9. Thiamin monophosphate <=> Thiamin diphosphate. ATP + Thiamin monophosphate <=> ADP + Thiamin diphosphate (R00617, EC 2.7.4.16). Catalysed by thiamine-monophosphate kinase: thiL (K8P02_14120).

## Arginine biosynthesis, glutamate => acetylcitrulline => arginine (module M00845, partly present)
1. L-Glutamate <=> N-Acetyl-L-glutamate. Reaction R00259. No gene is listed for this step.
2. N-Acetyl-L-glutamate <=> N-Acetyl-L-glutamate 5-phosphate. ATP + N-Acetyl-L-glutamate <=> ADP + N-Acetyl-L-glutamate 5-phosphate (R02649, EC 2.7.2.8). Catalysed by acetylglutamate kinase: argB (K8P02_19415).
3. N-Acetyl-L-glutamate 5-phosphate <=> N-Acetyl-L-glutamate 5-semialdehyde. N-Acetyl-L-glutamate 5-semialdehyde + Orthophosphate + NADP+ <=> N-Acetyl-L-glutamate 5-phosphate + NADPH + H+ (R03443, EC 1.2.1.38). Catalysed by N-acetyl-gamma-glutamyl-phosphate reductase: argC (K8P02_20825).
4. N-Acetyl-L-glutamate 5-semialdehyde <=> N-Acetylornithine. N-Acetylornithine + 2-Oxoglutarate <=> N-Acetyl-L-glutamate 5-semialdehyde + L-Glutamate (R02283, EC 2.6.1.11). Catalysed by acetylornithine/N-succinyldiaminopimelate aminotransferase: K8P02_20820.
5. N-Acetylornithine + Carbamoyl phosphate <=> N-Acetyl-L-citrulline. Reaction R07245. No gene is listed for this step.
6. N-Acetyl-L-citrulline <=> L-Citrulline. N-Acetyl-L-citrulline + H2O <=> Acetate + L-Citrulline (R09107, EC 3.5.1.16). Catalysed by acetylornithine deacetylase: K8P02_19940.
7. L-Citrulline + L-Aspartate <=> N-(L-Arginino)succinate. ATP + L-Citrulline + L-Aspartate <=> AMP + Diphosphate + N-(L-Arginino)succinate (R01954, EC 6.3.4.5). Catalysed by argininosuccinate synthase: K8P02_20835.
8. N-(L-Arginino)succinate <=> L-Arginine + Fumarate. N-(L-Arginino)succinate <=> Fumarate + L-Arginine (R01086, EC 4.3.2.1). Catalysed by argininosuccinate lyase: argH (K8P02_20745).

## Shikimate pathway, phosphoenolpyruvate + erythrose-4P => chorismate (module M00022, partly present)
1. Phosphoenolpyruvate + D-Erythrose 4-phosphate <=> 2-Dehydro-3-deoxy-D-arabino-heptonate 7-phosphate. Reaction R01826. No gene is listed for this step.
2. 2-Dehydro-3-deoxy-D-arabino-heptonate 7-phosphate <=> 3-Dehydroquinate. 2-Dehydro-3-deoxy-D-arabino-heptonate 7-phosphate <=> 3-Dehydroquinate + Orthophosphate (R03083, EC 4.2.3.4). Catalysed by 3-dehydroquinate synthase: aroB (K8P02_00325).
3. 3-Dehydroquinate <=> 3-Dehydroshikimate. 3-Dehydroquinate <=> 3-Dehydroshikimate + H2O (R03084, EC 4.2.1.10). Catalysed by 3-dehydroquinate dehydratase II: aroQ (K8P02_17325).
4. 3-Dehydroshikimate <=> Shikimate. Reaction R02413. No gene is listed for this step.
5. Shikimate <=> Shikimate 3-phosphate. ATP + Shikimate <=> ADP + Shikimate 3-phosphate (R02412, EC 2.7.1.71). Catalysed by shikimate kinase: K8P02_19405.
6. Shikimate 3-phosphate <=> 5-O-(1-Carboxyvinyl)-3-phosphoshikimate. Phosphoenolpyruvate + Shikimate 3-phosphate <=> Orthophosphate + 5-O-(1-Carboxyvinyl)-3-phosphoshikimate (R03460, EC 2.5.1.19). Catalysed by 3-phosphoshikimate 1-carboxyvinyltransferase: aroA (K8P02_00290).
7. 5-O-(1-Carboxyvinyl)-3-phosphoshikimate <=> Chorismate. 5-O-(1-Carboxyvinyl)-3-phosphoshikimate <=> Chorismate + Orthophosphate (R01714, EC 4.2.3.5). Catalysed by chorismate synthase: aroC (K8P02_01300).

## Pyrimidine deoxyribonucleotide biosynthesis, UDP => dTTP (module M00938, partly present)
1. UDP <=> dUDP. Reaction R02018 (K8P02_13665), as in step 7 of module M00053.
2. dUDP <=> dUTP. Reaction R02331 (ndk), as in step 8 of module M00053.
3. dUTP <=> dUMP. dUTP + H2O <=> dUMP + Diphosphate (R02100, EC 3.6.1.23). Catalysed by dUTP diphosphatase: dut (K8P02_19900).
4. dUMP <=> dTMP. dUMP + 5,10-Methylenetetrahydrofolate <=> Dihydrofolate + dTMP (R02101, EC 2.1.1.45). Catalysed by thymidylate synthase: K8P02_01480.
5. dTMP <=> dTDP. Reaction R02094. No gene is listed for this step.
6. dTDP <=> dTTP. ATP + dTDP <=> ADP + dTTP (R02093, EC 2.7.4.6). Catalysed by nucleoside-diphosphate kinase: ndk.

## Methylcitrate cycle (module M00982, partly present)
1. Oxaloacetate + Propanoyl-CoA <=> 2-Methylcitrate. 2-Methylcitrate + CoA <=> Propanoyl-CoA + Oxaloacetate + H2O (R00931, EC 2.3.3.5). Catalysed by 2-methylcitrate synthase: K8P02_01390.
2. 2-Methylcitrate <=> 2-Methyl-trans-aconitate. Reaction R11263. No gene is listed for this step.
3. 2-Methyl-trans-aconitate <=> (Z)-But-2-ene-1,2,3-tricarboxylate. Reaction R11264. No gene is listed for this step.
4. (Z)-But-2-ene-1,2,3-tricarboxylate <=> (2S,3R)-3-Hydroxybutane-1,2,3-tricarboxylate. (2S,3R)-3-Hydroxybutane-1,2,3-tricarboxylate <=> (Z)-But-2-ene-1,2,3-tricarboxylate + H2O (R04425, EC 4.2.1.99). Catalysed by aconitate hydratase A / 2-methylisocitrate dehydratase: K8P02_01380.
5. (2S,3R)-3-Hydroxybutane-1,2,3-tricarboxylate <=> Succinate. Reaction R00409. No gene is listed for this step.
6. Succinate <=> Fumarate. Reaction R02164 (K8P02_17720, K8P02_17725, K8P02_17715), as in step 8 of module M00009.
7. Fumarate <=> (S)-Malate. Reaction R01082 (K8P02_00095), as in step 9 of module M00009.
8. (S)-Malate <=> Oxaloacetate. Reaction R00342 (mdh, K8P02_21165), as in step 10 of module M00009.

## Glucuronate degradation, glucuronate => pyruvate + glyceraldehyde-3P (module M00061, partly present)
1. D-Glucuronate <=> D-Fructuronate (R01482, EC 5.3.1.12). Catalysed by glucuronate isomerase: uxaC.
2. D-Fructuronate <=> D-Mannonate. Reaction R02454. No gene is listed for this step.
3. D-Mannonate <=> 2-Dehydro-3-deoxy-D-gluconate. D-Mannonate <=> 2-Dehydro-3-deoxy-D-gluconate + H2O (R05606, EC 4.2.1.8). Catalysed by mannonate dehydratase: uxuA (K8P02_10785).
4. 2-Dehydro-3-deoxy-D-gluconate <=> 2-Dehydro-3-deoxy-6-phospho-D-gluconate. Reaction R01541 (K8P02_04065, K8P02_06145), as in step 4 of module M00631.
5. 2-Dehydro-3-deoxy-6-phospho-D-gluconate <=> Pyruvate + D-Glyceraldehyde 3-phosphate. Reaction R05605 (K8P02_06155), as in step 5 of module M00631.

## Pyridoxal phosphate biosynthesis, erythrose-4P => pyridoxal-P (module M00124, partly present)
1. D-Erythrose 4-phosphate <=> 4-Phospho-D-erythronate. Reaction R01825. No gene is listed for this step.
2. 4-Phospho-D-erythronate <=> 2-Oxo-3-hydroxy-4-phosphobutanoate. 4-Phospho-D-erythronate + NAD+ <=> 2-Oxo-3-hydroxy-4-phosphobutanoate + NADH + H+ (R04210, EC 1.1.1.290). Catalysed by erythronate-4-phosphate dehydrogenase: pdxB (K8P02_19300).
3. 2-Oxo-3-hydroxy-4-phosphobutanoate <=> O-Phospho-4-hydroxy-L-threonine. O-Phospho-4-hydroxy-L-threonine + 2-Oxoglutarate <=> 2-Oxo-3-hydroxy-4-phosphobutanoate + L-Glutamate (R05085, EC 2.6.1.52). Catalysed by phosphoserine aminotransferase: serC.
4. O-Phospho-4-hydroxy-L-threonine <=> 2-Amino-3-oxo-4-phosphonooxybutyrate. Reaction R05681. No gene is listed for this step.
5. 2-Amino-3-oxo-4-phosphonooxybutyrate <=> 3-Amino-2-oxopropyl phosphate. Reaction R07406. No gene is listed for this step.
6. 3-Amino-2-oxopropyl phosphate <=> Pyridoxine phosphate. 3-Amino-2-oxopropyl phosphate + 1-Deoxy-D-xylulose 5-phosphate <=> Pyridoxine phosphate + Orthophosphate + 2 H2O (R05838, EC 2.6.99.2). Catalysed by pyridoxine 5-phosphate synthase: K8P02_14065.
7. Pyridoxine phosphate <=> Pyridoxal phosphate. Pyridoxine phosphate + Oxygen <=> Hydrogen peroxide + Pyridoxal phosphate (R00278, EC 1.4.3.5). Catalysed by pyridoxamine 5'-phosphate oxidase: pdxH (K8P02_11505).

## Fatty acid biosynthesis, initiation (module M00082, partly present)
1. Acetyl-CoA <=> Malonyl-CoA. ATP + Acetyl-CoA + HCO3- <=> ADP + Orthophosphate + Malonyl-CoA (R00742, EC 6.4.1.2). Catalysed by acetyl-CoA carboxylase, biotin carboxylase subunit: accC (K8P02_13065), accC (K8P02_20150).
2. Malonyl-CoA <=> Malonyl-[acyl-carrier protein]. Malonyl-CoA + Acyl-carrier protein <=> CoA + Malonyl-[acyl-carrier protein] (R01626, EC 2.3.1.39). Catalysed by [acyl-carrier-protein] S-malonyltransferase: fabD (K8P02_07970).
3. From the substrate of step 1: Acetyl-CoA <=> Acetyl-[acyl-carrier protein]. Reaction R01624. No gene is listed for this step.
4. Acetyl-[acyl-carrier protein] + Malonyl-[acyl-carrier protein] <=> Acetoacetyl-[acp]. Reaction R04355 (fabF), as in step 1 of module M00083.
* Alternative to steps 3-4: Acetyl-CoA + Malonyl-[acyl-carrier protein] <=> Acetoacetyl-[acp]. Acetyl-CoA + Malonyl-[acyl-carrier protein] <=> Acetoacetyl-[acp] + CoA + CO2 (R10707, EC 2.3.1.180). Catalysed by 3-oxoacyl-[acyl-carrier-protein] synthase III: K8P02_02905, K8P02_15205.

## Adenine ribonucleotide degradation, AMP => Urate (module M00958, partly present)
1. AMP <=> IMP. Reaction R00181. No gene is listed for this step.
2. IMP <=> Inosine. IMP + H2O <=> Inosine + Orthophosphate (R01126, EC 3.1.3.5). Catalysed by 5'-nucleotidase: K8P02_21310; 5'/3'-nucleotidase: surE (K8P02_00455).
